AGORA2 Salmonella enterica subsp enterica serovar Agona str 10 A 05: Miscellaneous
Organism: Salmonella enterica subsp enterica serovar Agona str 10 A 05
18 reactions and 29 genes.

1. ADP:alpha-D-aldose-1-phosphate adenylyltransferase (AAPAT)
   ADP + beta-L-Aldose 1-phosphate ⇌ ADP-aldose + phosphate  (cytosol)
   Genes: WP_001092269.1

2. Amide hydrolase (AMDH)
   Amide + H2O ⇌ R total + Ammonium  (cytosol)
   Genes: SA10_RS23475 or WP_000789870.1

3. cyclic 2,3-diphosphoglycerate synthase (CSDPGS)
   2,3-bisphosphonato-D-glycerate(5-) + ATP + H+ ⇌ ADP + Cyclic 2,3-bisphospho-D-glycerate + phosphate  (cytosol)
   Genes: WP_001219244.1 or SA10_RS08225

4. D-Glyceraldehyde 3-phosphate phosphatase (GLYALDPP)
   L-arginine + Glyceraldehyde 3-phosphate ⇌ H+ + L-N2-(2-Carboxyethyl)arginine + phosphate  (cytosol)
   Genes: SA10_RS15310 or WP_000357288.1

5. Carboxylic Acid Dissociation (H2CO3D), EC 4.2.1.1
   CO2 + H2O ⇌ H+ + Bicarbonate  (cytosol)
   Genes: SA10_RS24850 or WP_000651591.1

6. Peptidylproline Cis-Trans-Isomerase (HMR_9492), EC 5.2.1.8
   Peptidylproline-(Omega=0) ⇌ Peptidylproline-(Omega=180)  (cytosol)
   Genes: WP_000969432.1 or WP_000861341.1

7. S-Adenosyl-L-Methionine:tRNA Guanine N7-Methyltransferase; (HMR_9520), EC 2.1.1.33
   tRNA-Containing-N7-Methylguanine + S-Adenosyl-L-homocysteine + H+ ⇌ tRNA-Guanine + S-Adenosyl-L-methionine  (cytosol)
   Genes: WP_006493490.1

8. S-Adenosyl-L-Methionine:2- (3-Carboxy-3-Aminopropyl)-L-Histidine Methyltransferase (HMR_9549), EC 2.1.1.98
   Peptide-2-[3-Carboxy-3-(Methylammonio)Propyl]-L-Histidine + S-Adenosyl-L-homocysteine + H+ ⇌ Peptide-2-(3-Carboxy-3-Aminopropyl)-L-Histidine + S-Adenosyl-L-methionine  (cytosol)
   Genes: WP_000068738.1

9. Aminoacyl-tRNA Aminoacylhydrolase (HMR_9522), EC 3.1.1.29
   N-Substituted-Aminoacyl-tRNA + H2O → N-Substituted-Amino-Acid + tRNA  (cytosol)
   Genes: SA10_RS23930

10. 2-Oxo-acid carboxy-lyase (OACL)
   2-Oxocarboxylate + H+ ⇌ Aldehyde + CO2  (cytosol)
   Genes: SA10_RS07685

11. primary_alcohol:NAD+ oxidoreductase (POHNADOR)
   Primary alcohol + NAD+ ⇌ Aldehyde + H+ + NADH  (cytosol)
   Genes: SA10_RS17145 or WP_000864936.1 or SA10_RS16235 or WP_000152567.1 or SA10_RS26495

12. alcohol:NAD+ oxidoreductase (OHNADOR)
   2-Hydroxymethylnaphthalene + NAD+ ⇌ 2-Naphthaldehyde + H+ + NADH  (cytosol)
   Genes: SA10_RS16235 or WP_000864936.1 or SA10_RS17145 or WP_000152567.1 or SA10_RS26495

13. alcohol:NAD+ oxidoreductase (OHOR)
   1-Hydroxymethylnaphthalene + NAD+ ⇌ 1-Naphthaldehyde + H+ + NADH  (cytosol)
   Genes: WP_000152567.1 or WP_000864936.1 or SA10_RS17145 or SA10_RS16235 or SA10_RS26495

14. Orthophosphoric-monoester phosphohydrolase (alkaline optimum) (OPMEPH)
   H2O + Phosphate monoester ⇌ H+ + alcohol + phosphate  (cytosol)
   Genes: WP_000217910.1 or WP_000985574.1

15. NAD+:peptide-diphthamide N-(ADP-D-ribosyl)transferase (PDT)
   NAD+ + Peptide diphthamide ⇌ H+ + Nicotinamide + Peptide N-(ADP-D-ribosyl)diphthamide  (cytosol)
   Genes: SA10_RS25840 or WP_000477840.1

16. [Acetyl-CoA carboxylase] phosphate phosphohydrolase (PPH)
   [Acetyl-CoA carboxylase] phosphate + H2O ⇌ [Acetyl-CoA carboxylase] + H+ + phosphate  (cytosol)
   Genes: WP_000482226.1

17. Peroxidase (Multiple Substrates) (PRDX), EC 1.11.1.21, 1.11.1.6, 1.11.1.7
   Hydrogen peroxide + methanol → formaldehyde + 2 H2O  (cytosol)
   Genes: (SA10_RS23510 or WP_000019105.1 or SA10_RS20230) or (SA10_RS23510 or WP_000244731.1)

18. Secondary_alcohol:NAD+ oxidoreductase (SOHOR)
   Secondary alcohol + NAD+ ⇌ H+ + Ketone + NADH  (cytosol)
   Genes: SA10_RS26495 or SA10_RS17145 or WP_000864936.1 or SA10_RS16235 or WP_000152567.1